AGORA2 Helicobacter pylori Hp H 24: genome-scale metabolic model of Helicobacter pylori Hp H 24 (version 2.01)
AGORA2 reconstructs the metabolism of human-associated microbes: drafts from KBase/ModelSEED refined with the DEMETER pipeline (Heinken et al. 2023, PMID 36658342).

The model has 1285 reactions, 1331 metabolites and 617 genes. Metabolites by compartment: cytoplasm 1109, extracellular 111, periplasm 111.
Reactions are grouped by the subsystem they have in other AGORA2 strains.

Subsystems (reactions, genes):
- Transport, periplasmatic: 214, 0
- Glycerophospholipid metabolism: 148, 34
- Exchange/demand reaction: 125, 107
- Fatty acid synthesis: 99, 6
- Nucleotide interconversion: 52, 28
- Cell wall biosynthesis: 35, 26
- Lipopolysaccharide biosynthesis: 31, 21
- Folate metabolism: 25, 20
- Arginine and proline metabolism: 24, 32
- Glycolysis/gluconeogenesis: 20, 19
- Ubiquinone and other terpenoid-quinone biosynthesis: 19, 8
- Pentose phosphate pathway: 19, 14
- Peptide metabolism: 18, 2
- Xenobiotics metabolism: 18, 10
- Valine, leucine, and isoleucine metabolism: 15, 8
- Glycine, serine, alanine, and threonine metabolism: 15, 17
- NAD metabolism: 15, 12
- Citric acid cycle: 14, 16
- Terpenoid backbone biosynthesis: 14, 9
- Lysine metabolism: 13, 17
- Tryptophan metabolism: 13, 20
- Methionine and cysteine metabolism: 13, 12
- Flavonoid, isoflavonoid, and polyphenol metabolism: 13, 8
- Vitamin B6 metabolism: 12, 13
- Purine synthesis: 11, 6
- Vitamin B2 metabolism: 11, 10
- Purine catabolism: 10, 10
- Vitamin B12 metabolism: 10, 1
- CoA synthesis: 10, 9
- Alanine and aspartate metabolism: 10, 10
- Miscellaneous: 10, 18
- Phenylalanine metabolism: 10, 12
- Fatty acid oxidation: 9, 7
- Pyruvate metabolism: 9, 18
- Pyrimidine synthesis: 9, 11
- Fructose and mannose metabolism: 9, 11
- Glutathione metabolism: 8, 5
- Aminosugar metabolism: 8, 11
- Biotin metabolism: 8, 8
- Heme synthesis: 8, 8
- Pyrimidine catabolism: 7, 6
- Propanoate metabolism: 7, 10
- Glutamate metabolism: 7, 8
- Tyrosine metabolism: 6, 7
- Pentose and glucuronate interconversions: 6, 7
- Respiration: 6, 6
- Thiamine metabolism: 6, 12
- Sulfur metabolism: 5, 7
- Urea cycle: 5, 7
- Nucleotide sugar metabolism: 4, 2
- Phenylpropanoid biosynthesis: 4, 2
- Drug metabolism: 4, 2
- Galactose metabolism: 4, 8
- Cholesterol metabolism: 4, 3
- O-glycan degradation: 4, 1
- Vitamin A metabolism: 4, 5
- Beta-alanine metabolism: 3, 4
- N-glycan degradation: 3, 3
- Bile acid metabolism: 3, 1
- Tetrahydrobiopterin metabolism: 3, 2
- Methane metabolism: 3, 2
- Inositol phosphate metabolism: 3, 4
- ROS detoxification: 3, 7
- Ascorbate and aldarate metabolism: 2, 3
- Zeatin biosynthesis: 2, 2
- Aminobenzoate degradation: 2, 2
- Nucleotide salvage pathway: 2, 3
- Atrazine degradation: 2, 2
- Oxidative phosphorylation: 2, 3
- Squalene and cholesterol synthesis: 2, 3
- tRNA Charging: 2, 3
- Glyoxylate and dicarboxylate metabolism: 2, 1
- Selenoamino acid metabolism: 2, 2
- Histidine metabolism: 2, 3
- Taurine and hypotaurine metabolism: 2, 4
- Histone phosphorylation: 2, 4
- Limonene and pinene degradation: 2, 2
- Unassigned: 2, 1
- Benzoate degradation: 1, 1
- Butanoate metabolism: 1, 2
- Carbon fixation pathways in prokaryotes: 1, 2
- Plant polysaccharide degradation: 1, 1
- Steroid metabolism: 1, 1
- Transport, extracellular: 1, 0
- C5-branched dibasic acid metabolism: 1, 2
- Geraniol degradation: 1, 2
- Sphingolipid metabolism: 1, 2
- Naphthalene degradation: 1, 1
- Cyanoamino acid metabolism: 1, 2
- Starch and sucrose metabolism: 1, 1
- Isoquinoline alkaloid biosynthesis: 1, 1
- Others: 1, 2
- CoA catabolism: 1, 1
- Bile acid synthesis: 1, 2
- Reactions with no subsystem: 1, 0